One subsystem of Path2Models BMID000000141480, a genome-scale metabolic model of Bordetella pertussis (strain CS): 19 reactions and 35 genes.
The model assigns no subsystems; reactions are grouped by the KEGG pathway of their KEGG reaction, so a group may be only a fragment of its pathway. Arrows are two-way because the pipeline did not curate directions.

1. Phenylpyruvate:oxygen oxidoreductase (hydroxylating,decarboxylating), EC 1.13.11.27
   CO(2) + (2-hydroxyphenyl)acetate <-> keto-phenylpyruvate + dioxygen  (intracellular)
   Genes: BPTD_3004

2. (2E)-3-(3-hydroxyphenyl)prop-2-enoate,NADH:oxygen oxidoreductase (2-hydroxylating), EC 1.14.13.127
   H(+) + NADH(2-) + 3-coumarate + dioxygen <-> 2,3-dihydroxy-trans-cinnamate + H2O + NAD(+)  (intracellular)
   Genes: BPTD_3093

3. trans-cinnamate,NADH:oxygen oxidoreductase (2,3-hydroxylating), EC 1.14.12.19
   H(+) + NADH(2-) + dioxygen + (2E)-3-phenylprop-2-enoate <-> (2E)-3-(cis-5,6-dihydroxycyclohexa-1,3-dien-1-yl)prop-2-enoate + NAD(+)  (intracellular)
   Genes: BPTD_0594 or BPTD_0595

4. 3-(3-hydroxyphenyl)propanoate,NADH:oxygen oxidoreductase (2-hydroxylating), EC 1.14.13.127
   H2O + NAD(+) + 3-(2,3-dihydroxyphenyl)propanoate <-> H(+) + NADH(2-) + 3-(3-hydroxyphenyl)propanoate + dioxygen  (intracellular)
   Genes: BPTD_3093

5. 3-phenylpropanoate,NADH:oxygen oxidoreductase (2,3-hydroxylating), EC 1.14.12.19
   H(+) + NADH(2-) + 3-phenylpropionate + dioxygen <-> 3-(cis-5,6-dihydroxycyclohexa-1,3-dienyl)propanoate + NAD(+)  (intracellular)
   Genes: BPTD_0594 or BPTD_0595

6. (S)-3-hydroxyacyl-CoA:NAD+ oxidoreductase, EC 1.1.1.157, 1.1.1.35
   H(+) + NADH(2-) + 3-oxoadipyl-CoA(5-) <-> 3-hydroxyadipyl-CoA + NAD(+)  (intracellular)
   Genes: BPTD_0215

7. (3S)-3-hydroxyacyl-CoA hydro-lyase, EC 4.2.1.17
   H2O + 2,3-didehydroadipoyl-CoA <-> 3-hydroxyadipyl-CoA  (intracellular)
   Genes: BPTD_0028 or BPTD_0143 or BPTD_3159 or BPTD_3236 or BPTD_3261

8. L-phenylalanine:NAD+ oxidoreductase (deaminating), EC 1.4.1.20, 1.4.1.9
   H2O + NAD(+) + L-phenylalanine <-> H(+) + NADH(2-) + NH4(+) + keto-phenylpyruvate  (intracellular)
   Genes: BPTD_1176 or BPTD_1772 or BPTD_2160 or BPTD_2810 or BPTD_3713

9. D-phenylalanine:acceptor oxidoreductase (deaminating), EC 1.4.99.1
   H2O + D-phenylalanine zwitterion + an oxidized electron acceptor <-> NH4(+) + keto-phenylpyruvate + AH2  (intracellular)
   Genes: BPTD_1795 or BPTD_2175 or BPTD_2976

10. 2-phenylacetamide amidohydrolase, EC 3.5.1.4
   H(+) + H2O + 2-phenylacetamide <-> H(+) + NH4(+) + phenylacetate  (intracellular)
   Genes: BPTD_0499 or BPTD_0725 or BPTD_1804 or BPTD_2007

11. L-Phenylalanine:oxygen oxidoreductase (deaminating), EC 1.4.3.2
   H2O + dioxygen + L-phenylalanine <-> NH4(+) + keto-phenylpyruvate + hydrogen peroxide  (intracellular)
   Genes: BPTD_1176 or BPTD_1772 or BPTD_2160 or BPTD_2810 or BPTD_3713

12. L-Phenylalanine:2-oxoglutarate aminotransferase, EC 2.6.1.1, 2.6.1.24, 2.6.1.42, 2.6.1.5, 2.6.1.57, 2.6.1.58, 2.6.1.60, 2.6.1.7, 2.6.1.9
   2-oxoglutarate + L-phenylalanine <-> keto-phenylpyruvate + L-glutamate  (intracellular)
   Genes: BPTD_1772 or BPTD_2810 or BPTD_2160 or BPTD_3713 or BPTD_1176

13. D-Phenylalanine:2-oxoglutarate aminotransferase, EC 2.6.1.21
   2-oxoglutarate + D-phenylalanine zwitterion <-> keto-phenylpyruvate + D-glutamate  (intracellular)
   Genes: BPTD_0101 or BPTD_0770

14. L-phenylalanine:pyruvate aminotransferase, EC 2.6.1.58
   pyruvate + L-phenylalanine <-> keto-phenylpyruvate + L-alanine zwitterion  (intracellular)
   Genes: BPTD_1176 or BPTD_1772 or BPTD_2160 or BPTD_2810 or BPTD_3713

15. Phenylacetate:CoA ligase, EC 6.2.1.-, 6.2.1.30
   diphosphate(3-) + AMP + phenylacetyl-CoA(4-) <-> CoA + ATP + phenylacetate  (intracellular)
   Genes: BPTD_2632 or BPTD_3150

16. phenylacetyl-CoA:oxygen oxidoreductase (1,2-epoxidizing), EC 1.14.13.149
   H2O + 2-(1,2-epoxy-1,2-dihydrophenyl)acetyl-CoA + NADP(+) <-> H(+) + dioxygen + phenylacetyl-CoA(4-) + NADPH  (intracellular)
   Genes: BPTD_2638 or BPTD_2639 or BPTD_2640 or BPTD_2641

17. N-Benzoylglycine amidohydrolase, EC 3.5.1.32
   benzoate + glycine <-> N-benzoylglycine + H2O  (intracellular)
   Genes: BPTD_2763 or BPTD_3001

18. 2-(1,2-epoxy-1,2-dihydrophenyl)acetyl-CoA isomerase, EC 5.3.3.18
   oxepin-CoA <-> 2-(1,2-epoxy-1,2-dihydrophenyl)acetyl-CoA  (intracellular)
   Genes: BPTD_0642 or BPTD_1785 or BPTD_2634

19. R09839
   CoA + 3-oxo-5,6-dehydrosuberyl-CoA <-> acetyl-CoA(4-) + 2,3-didehydroadipoyl-CoA  (intracellular)
   Genes: BPTD_0642 or BPTD_1785 or BPTD_2634

Subsystem: Phenylalanine metabolism